Oxidative phosphorylation in Acinetobacter pittii ANC 4052
Subsystem of AGORA 1.03 Acinetobacter pittii ANC 4052, a genome-scale metabolic model of Acinetobacter pittii ANC 4052. It holds 3 reactions and 5 genes.

- 4 H+ [cytosol] + 0.5 O2 [cytosol] + Ubiquinol-8 [cytosol] => H2O [cytosol] + 4 H+ [extracellular space] + Ubiquinone-8 [cytosol]. Cytochrome Cbb3 oxidase (Ubiquinol), encoded by 1217689.3.peg.3168 and 1217689.3.peg.3169 and 1217689.3.peg.3171 and 1217689.3.peg.3172.
- 4 H+ [cytosol] + Menaquinol 8 [cytosol] + 0.5 O2 [cytosol] => H2O [cytosol] + 4 H+ [extracellular space] + Menaquinone 8 [cytosol]. Cytochrome oxidase, proton pump (Menaquinol), encoded by 1217689.3.peg.3168 and 1217689.3.peg.3169 and 1217689.3.peg.3171 and 1217689.3.peg.3172.
- H2O + Diphosphate => H+ + 2 phosphate in the cytosol. Inorganic Diphosphatase (EC 3.6.1.1), encoded by g.31207.CDS.1558.

Genes: 1217689.3.peg.3168, 1217689.3.peg.3169, 1217689.3.peg.3171, 1217689.3.peg.3172, g.31207.CDS.1558